A KEGG organism pathway
Organism: Enterobacter sp. AN-K1 (Prokaryotes > Bacteria > Enterobacteria > Enterobacter)
Derived from the reference map by orthology, which does not show that the pathway is active here.

[Reactions]
  Chorismate <=> Isochorismate (R01717, EC 5.4.4.2). Catalysed by isochorismate synthase: entC (LOC22_16535); menaquinone-specific isochorismate synthase: menF (LOC22_03395).
  Isochorismate => (2S,3S)-2,3-Dihydro-2,3-dihydroxybenzoate. Isochorismate + H2O <=> (2S,3S)-2,3-Dihydro-2,3-dihydroxybenzoate + Pyruvate (R03037, EC 3.3.2.1). Catalysed by bifunctional isochorismate lyase / aryl carrier protein: LOC22_16545.
  (2S,3S)-2,3-Dihydro-2,3-dihydroxybenzoate => 2,3-Dihydroxybenzoate. (2S,3S)-2,3-Dihydro-2,3-dihydroxybenzoate + NAD+ <=> 2,3-Dihydroxybenzoate + NADH + H+ (R01505, EC 1.3.1.28). Catalysed by 2,3-dihydro-2,3-dihydroxybenzoate dehydrogenase: entA (LOC22_16550).
  2,3-Dihydroxybenzoate => Enterochelin. 6 ATP + 3 2,3-Dihydroxybenzoate + 3 L-Serine <=> Enterochelin + 6 AMP + 6 Diphosphate (R07644, EC 6.3.2.14). Catalysed by bifunctional isochorismate lyase / aryl carrier protein: LOC22_16545; enterobactin synthetase component D / holo-[acyl-carrier protein] synthase: entD (LOC22_16485); 2,3-dihydroxybenzoate---[aryl-carrier protein] ligase: entE (LOC22_16540); L-serine---[L-seryl-carrier protein] ligase: entF (LOC22_16505).

[Other genes on the map]
  entH (LOC22_16555): proofreading thioesterase EntH [K24147]

The pathway described above: Biosynthesis of siderophore group nonribosomal peptides - Enterobacter sp. AN-K1
KEGG pathway enk01053
Class: Metabolism > Metabolism of terpenoids and polyketides
